Clostridium_difficile_BI1_SEED_model (emmamglass/reconstructor): Glutathione metabolism
Organism: Clostridioides difficile BI1
5 reactions and 15 genes.
The model file names no subsystems; reactions are grouped by the subsystem or pathway that their identifiers have in BiGG, VMH, KEGG or MetaCyc, so a group may be only a fragment of its pathway.

- H2O + Glutathionylspermidine ⇌ GSH + Spermidine in the cytosol_0. gamma-L-Glutamyl-L-cysteinyl-glycine:spermidine amidase (EC 3.5.1.-, 3.5.1.78), encoded by fig|699034.5.peg.3198 or fig|699034.5.peg.661 or fig|699034.5.peg.2878.
- H2O + GSH ⇌ L-Glutamate + Cys-Gly in the cytosol_0. glutathione gamma glutamylaminopeptidase (EC 2.3.2.2, 3.4.19.13), encoded by fig|699034.5.peg.1483.
- H2O + Cys-Gly ⇌ Glycine + L-Cysteine in the cytosol_0. L cysteinylglycine dipeptidase (EC 3.4.11.1, 3.4.11.2, 3.4.11.23), encoded by (fig|699034.5.peg.1623 or fig|699034.5.peg.107) or (fig|699034.5.peg.1230 or fig|699034.5.peg.1231) or (fig|699034.5.peg.2338 or fig|699034.5.peg.2614 or fig|699034.5.peg.2490).
- 2 GSH + H2S2O3 ⇌ H+ + Sulfite + Oxidized glutathione + H2S in the cytosol_0. Thiosulfate:thiol sulfurtransferase (EC 2.8.1.3), encoded by fig|699034.5.peg.2996 or fig|699034.5.peg.3728 or fig|699034.5.peg.1208.
- 2 H2O + ATP + 5-Oxoproline → ADP + Phosphate + L-Glutamate + H+ in the cytosol_0. 5 oxo L proline amidohydrolase ATP hydrolysing (EC 3.5.2.9), encoded by fig|699034.5.peg.887.

Genes: fig|699034.5.peg.3198, fig|699034.5.peg.661, fig|699034.5.peg.2878, fig|699034.5.peg.1623, fig|699034.5.peg.107, fig|699034.5.peg.1230, fig|699034.5.peg.1231, fig|699034.5.peg.2338, fig|699034.5.peg.2614, fig|699034.5.peg.2490, fig|699034.5.peg.1483, fig|699034.5.peg.887, fig|699034.5.peg.2996, fig|699034.5.peg.3728, fig|699034.5.peg.1208